Clostridium difficile R20291 (cgj-tang/MAMBO_MCMC_run): Nucleotide interconversion
Organism: Clostridioides difficile R20291
15 reactions and 7 genes.
The model file names no subsystems; reactions are grouped by the subsystem or pathway that their identifiers have in BiGG, VMH, KEGG or MetaCyc, so a group may be only a fragment of its pathway.

reaction | equation | compartment | EC | gene rule | PMID
23PDE2: 2,3-Cyclic UMP 3-nucleotidohydrolase | 2',3'-cyclic UMP(1-) + Water -> 3'-UMP(2-) + proton | cytosol | 3.1.4.16 | 645463.20.peg.218 [g3] or 645463.20.peg.679 [g4] or 645463.20.peg.678 [g5] | -
23PDE4: 2,3-Cyclic CMP 3-nucleotidohydrolase | 2,3-Cyclic CMP + Water -> 3-cmp + proton | cytosol | 3.1.4.16 | 645463.20.peg.218 [g3] or 645463.20.peg.679 [g4] or 645463.20.peg.678 [g5] | -
23PDE7: 2,3-Cyclic AMP 3-nucleotidohydrolase | 2,3-Cyclic AMP + Water -> 3'-AMP(2-) + proton | cytosol | 3.1.4.16 | 645463.20.peg.218 [g3] or 645463.20.peg.679 [g4] or 645463.20.peg.678 [g5] | -
23PDE9: 2,3-Cyclic GMP 3-nucleotidohydrolase | 2,3-Cyclic GMP + Water -> 3-GMP + proton | cytosol | 3.1.4.16 | 645463.20.peg.218 [g3] or 645463.20.peg.679 [g4] or 645463.20.peg.678 [g5] | -
ADK10: adenylate kinase (dTTP) | AMP + dTTP <-> ADP + dTDP | cytosol | - | 645463.20.peg.104 [g78] | -
ADK11: adenylate kinase (dUTP) | AMP + dUTP <-> ADP + dUDP | cytosol | - | 645463.20.peg.104 [g78] | -
URIDK3: ATP:dUMP phosphotransferase | ATP + dUMP <-> ADP + dUDP | cytosol | 3.2.1.18 | 645463.20.peg.2216 [g746] | -
ADK5: adenylate kinase (CTP) | AMP + CTP <-> ADP + CDP | cytosol | - | 645463.20.peg.104 [g78] | -
ADK7: adenylate kinase (dATP) | AMP + dATP <-> ADP + dADP | cytosol | - | 645463.20.peg.104 [g78] | -
r0345: ATP:AMP phosphotransferase Purine metabolism EC:2.7.4.11 | ATP + dAMP(2-) <-> ADP + dADP | cytosol | 2.7.4.11 | 645463.20.peg.104 [g78] | -
ADK8: adenylate kinase (dCTP) | AMP + dCTP <-> ADP + dCDP | cytosol | - | 645463.20.peg.104 [g78] | -
ADK9: adenylate kinase (dGTP) | AMP + dGTP <-> ADP + dGDP | cytosol | - | 645463.20.peg.104 [g78] | -
CYTDK3: ITPcytidine 5-phosphotransferase | Cytidine + ITP(3-) -> CMP + proton + IDP(3-) | cytosol | 2.7.4.14 | 645463.20.peg.1850 [g263] | -
CYTDK4: UTPcytidine 5-phosphotransferase | Cytidine + UTP -> CMP + proton + UDP | cytosol | 2.7.1.48 | 645463.20.peg.521 [g262] | -
UTPATPT: Uridine triphosphate:AMP phosphotransferase | AMP + UTP <-> ADP + UDP | cytosol | 2.7.4.10 | 645463.20.peg.104 [g78] | -